One subsystem of AGORA2 Staphylococcus aureus subsp aureus 21334, a genome-scale metabolic model of Staphylococcus aureus subsp aureus 21334, version 2.01: 9 reactions and 14 genes.

- 2 Acetyl-CoA <=> Acetoacetyl-CoA + Coenzyme A in the cytosol. Acetyl Coenzyme A C-Acetyltransferase (EC 2.3.1.9), encoded by (SA21334_RS16590 or SA21334_RS12045 or SA21334_RS11445) or (SA21334_RS12045 or SA21334_RS11445).
- chorismate + L-glutamine => anthranilate + L-glutamate + proton + Pyruvate in the cytosol. anthranilate synthase (EC 4.1.3.27), encoded by 904768.3.2103_2.peg or 904768.3.2104_1.peg.
- anthranilate + 5-Phospho-alpha-D-ribose 1-diphosphate => Diphosphate + N-(5-Phospho-D-ribosyl)anthranilate in the cytosol. anthranilate phosphoribosyltransferase (EC 2.4.2.18), encoded by 904768.3.2102_5.peg.
- N-(5-Phospho-D-ribosyl)anthranilate <=> 1-(2-Carboxyphenylamino)-1-deoxy-D-ribulose 5-phosphate in the cytosol. phosphoribosylanthranilate isomerase (EC 5.3.1.24), encoded by 904768.3.2100_6.peg.
- 1-(2-Carboxyphenylamino)-1-deoxy-D-ribulose 5-phosphate + proton => C-(3-Indolyl)-glycerol 3-phosphate + Carbon dioxide + Water in the cytosol. indole-3-glycerol-phosphate synthase (EC 4.1.1.48), encoded by 904768.3.2101_9.peg.
- C-(3-Indolyl)-glycerol 3-phosphate + L-serine => Glyceraldehyde 3-phosphate + Water + L-tryptophan in the cytosol. tryptophan synthase (indoleglycerol phosphate) (EC 4.2.1.20), encoded by 904768.3.2098_10.peg or 904768.3.2099_11.peg.
- C-(3-Indolyl)-glycerol 3-phosphate <=> Glyceraldehyde 3-phosphate + Indole in the cytosol. (1S,2R)-1-C-(indol-3-yl)glycerol 3-phosphate (EC 4.2.1.20), encoded by SA21334_RS14700 and SA21334_RS14695.
- Indole + L-serine => Water + L-tryptophan in the cytosol. tryptophan synthase (indole) (EC 4.2.1.122, 4.2.1.20), encoded by SA21334_RS14700 and SA21334_RS14695.
- chorismate + Ammonium => anthranilate + Water + proton + Pyruvate in the cytosol. anthranilate synthase 2 (EC 4.1.3.27), encoded by SA21334_RS14725 and SA21334_RS14720.

Genes: SA21334_RS16590, SA21334_RS12045, SA21334_RS11445, 904768.3.2102_5.peg, 904768.3.2103_2.peg, 904768.3.2104_1.peg, SA21334_RS14725, SA21334_RS14720, 904768.3.2101_9.peg, 904768.3.2100_6.peg, 904768.3.2098_10.peg, 904768.3.2099_11.peg, SA21334_RS14700, SA21334_RS14695

Subsystem: Tryptophan metabolism